One subsystem of Stanieria-Cyanosphaera (paromita98/RECONSTRUCTION-OF-GENOME-SCALE-METABOLIC-MODEL), a genome-scale metabolic model of Stanieria cyanosphaera: 3 reactions.

1. rxn04674, EC 2.1.1.163
   S-Adenosyl-L-methionine + Demethylphylloquinone => H+ + S-Adenosyl-homocysteine + Vitamin K1  (cytosol)

2. S-adenosylmethione:2-demthylmenaquinole methyltransferase (menaquinone 8), EC 2.1.1.163
   S-Adenosyl-L-methionine + 2-Demethylmenaquinol 8 => H+ + S-Adenosyl-homocysteine + Menaquinol 8  (cytosol)

3. RXN-9220, EC 2.1.1.163
   S-Adenosyl-L-methionine + 2-[(2E,6E,10E,14E,18E)-3,7,11,15,19,23-hexamethyltetracosa-2,6,10,14,18,22-hexaen-1-yl]naphthalene-1,4-diol => H+ + S-Adenosyl-homocysteine + Menaquinol6  (cytosol)

Subsystem: menaquinol-13 biosynthesis